MetaCyc:methylerythritol phosphate pathway I in an organism or community that the file does not name
Subsystem of Model Exported from COBRA Toolbox (emilpaulitz/PCM), a genome-scale metabolic model of an organism or community that the file does not name. It holds 12 reactions and 8 genes.

1. CDP-ME_kinase (CDPMEK_h), EC 2.7.1.148
   Adenosine 5-triphosphate + 4-Cytidine_5-diphospho-2-C-methyl-D-erythritol + 0.487235 prot_G00432 → Adenosine 5-diphosphate + H+, proton + 2-Phospho-4-cytidine_5-diphospho-2-C-methyl-D-erythritol  (chloroplast)
   Genes: ATBur_0_2G26100
   Rhea 18437, 18438; KEGG R05634; MetaNetX MNXR153163

2. 1-deoxy-D-xylulose-5-phosphate_isomeroreductase (reversible) (DXPRI_h_REV), EC 1.1.1.267
   NADPH + H+, proton + 1-Deoxy-D-xylulose_5-phosphate + 2.72784 prot_G01488 → NADP+ + 2-C-Methyl-D-erythritol_4-phosphate  (chloroplast)
   Genes: ATBur_0_5G61450
   Rhea 13717, 13718; KEGG R05688; MetaNetX MNXR153413

3. 1-deoxy-D-xylulose-5-phosphate_isomeroreductase (DXPRI_h), EC 1.1.1.267
   NADP+ + 2-C-Methyl-D-erythritol_4-phosphate + 2.72784 prot_G01488 → NADPH + H+, proton + 1-Deoxy-D-xylulose_5-phosphate  (chloroplast)
   Genes: ATBur_0_5G61450
   Rhea 13717, 13718; KEGG R05688; MetaNetX MNXR153413

4. 1-deoxy-D-xylulose-5-phosphate_synthase (DXS_h_EXP_1), EC 2.2.1.7
   Pyruvate + H+, proton + Glyceraldehyde 3-phosphate + 31.6012 prot_G00803 → 1-Deoxy-D-xylulose_5-phosphate + CO2, carbon dioxide  (chloroplast)
   Genes: ATBur_0_3G30770
   Rhea 12605, 12606; KEGG R05636; MetaNetX MNXR153417

5. 1-deoxy-D-xylulose-5-phosphate_synthase (DXS_h_EXP_2), EC 2.2.1.7
   Pyruvate + H+, proton + Glyceraldehyde 3-phosphate + 33.4733 prot_G01008 → 1-Deoxy-D-xylulose_5-phosphate + CO2, carbon dioxide  (chloroplast)
   Genes: ATBur_0_4G22910
   Rhea 12605, 12606; KEGG R05636; MetaNetX MNXR153417

6. 2-C-methyl-D-erythritol 4-phosphate cytidylyltransferase (MEPCT_h), EC 2.7.7.60
   H+, proton + 2-C-Methyl-D-erythritol_4-phosphate + Cytidine triphosphate + 0.286218 prot_G00568 → Diphosphate, Pyrophosphate + 4-Cytidine_5-diphospho-2-C-methyl-D-erythritol  (chloroplast)
   Genes: ATBur_0_2G11340
   Rhea 13429, 13430; KEGG R05633; MetaNetX MNXR153215

7. 2-C-methyl-D-erythritol_4-phosphate_cytidylyltransferase (reversible) (MEPCT_h_REV), EC 2.7.7.60
   Diphosphate, Pyrophosphate + 4-Cytidine_5-diphospho-2-C-methyl-D-erythritol + 0.286218 prot_G00568 → H+, proton + 2-C-Methyl-D-erythritol_4-phosphate + Cytidine triphosphate  (chloroplast)
   Genes: ATBur_0_2G11340
   Rhea 13429, 13430; KEGG R05633; MetaNetX MNXR153215

8. 2-Phospho-4-(cytidine 5'-diphospho)-2-C-methyl-D-erythritol CMP-lyase (cyclizing) (R05637), EC 4.6.1.12
   2-Phospho-4-cytidine_5-diphospho-2-C-methyl-D-erythritol + 2.29444 prot_G00149 → 2-C-Methyl-D-erythritol 2 4-cyclodiphosphate + Cytidine 5-monophosphate  (chloroplast)
   Genes: ATBur_0_1G56710
   Rhea 23864, 23865; KEGG R05637; MetaNetX MNXR188381

9. isopentenyl-diphosphate Delta3-Delta2-isomerase (R01123_EXP_1), EC 5.3.3.2
   [PR0101] Isopentenyl_diphosphate + 0.000255203 prot_G00696 → Dimethylallyl_diphosphate  (chloroplast)
   Genes: ATBur_0_3G11880
   Rhea 23284, 23285; KEGG R01123; MetaNetX MNXR100796

10. isopentenyl-diphosphate Delta3-Delta2-isomerase (reversible) (R01123_REV_EXP_1), EC 5.3.3.2
   Dimethylallyl_diphosphate + 0.000255203 prot_G00696 → [PR0101] Isopentenyl_diphosphate  (chloroplast)
   Genes: ATBur_0_3G11880
   Rhea 23284, 23285; KEGG R01123; MetaNetX MNXR100796

11. isopentenyl-diphosphate Delta3-Delta2-isomerase (R01123_EXP_2), EC 5.3.3.2
   [PR0101] Isopentenyl_diphosphate + 0.000261037 prot_G01431 → Dimethylallyl_diphosphate  (chloroplast)
   Genes: ATBur_0_5G24220
   Rhea 23284, 23285; KEGG R01123; MetaNetX MNXR100796

12. isopentenyl-diphosphate Delta3-Delta2-isomerase (reversible) (R01123_REV_EXP_2), EC 5.3.3.2
   Dimethylallyl_diphosphate + 0.000261037 prot_G01431 → [PR0101] Isopentenyl_diphosphate  (chloroplast)
   Genes: ATBur_0_5G24220
   Rhea 23284, 23285; KEGG R01123; MetaNetX MNXR100796